AGORA2 Escherichia coli KTE88: Exchange/demand reaction
Organism: Escherichia coli KTE88
576 reactions and 112 genes.

1. Demand for ATP, Cytosolic
   ATP + Water -> ADP + proton + hydrogenphosphate  (cytosol)

2. DNA replication
   -> DNA replication  (cytosol)
   Genes: (WP_000918828.1 or WGS_RS08720) and WGS_RS08985 and WGS_RS05475 and (WGS_RS03590 or WP_000126692.1) and WGS_RS04285 and unknown gene and WGS_RS20575 and WGS_RS00630 and WGS_RS12145 and (WGS_RS05485 or WP_000072067.1) and unknown genes and (WGS_RS12940 or WP_001281253.1) and WGS_RS18410 and unknown gene and WGS_RS04955 and (WP_000059111.1 or WGS_RS05470) and unknown genes and WGS_RS21390 and WGS_RS08900 and (WP_001295576.1 or WGS_RS17560)

3. Protein biosynthesis
   -> Protein biosynthesis  (cytosol)
   Genes: WGS_RS07430 and WGS_RS15680 and WGS_RS07525 and (WGS_RS03200 or WGS_RS09815) and WGS_RS07450 and WGS_RS07305 and WGS_RS07495 and WGS_RS07520 and WGS_RS00705 and WGS_RS07490 and unknown gene and WGS_RS07530 and WGS_RS15675 and WGS_RS07425 and WGS_RS07415 and WGS_RS02840 and WGS_RS06185 and WGS_RS07485 and WGS_RS10820 and WGS_RS06180 and WGS_RS01435 and unknown gene and WGS_RS05465 and WGS_RS21175 and WGS_RS19205 and WGS_RS20565 and WGS_RS15690 and (WGS_RS22290 or WGS_RS04280) and WGS_RS14990 and WGS_RS07300 and unknown gene and WGS_RS11720 and WGS_RS04020 and WGS_RS13515 and (WGS_RS07575 or WP_000004421.1) and WGS_RS02550 and WGS_RS07540 and WGS_RS16080 and WGS_RS07875 and unknown gene and WGS_RS04010 and WGS_RS02825 and WGS_RS11295 and WGS_RS07455 and WGS_RS02830 and WGS_RS08165 and WGS_RS00610 and WGS_RS07405 and WGS_RS18460 and WGS_RS19370 and WGS_RS14940 and WGS_RS05820 and WGS_RS15695 and WGS_RS07445 and WGS_RS01425 and WGS_RS07115 and WGS_RS07480 and WGS_RS04015 and WGS_RS11280 and WGS_RS07500 and WGS_RS07505 and WGS_RS07475 and WGS_RS07880 and WGS_RS08725 and WGS_RS08060 and WGS_RS05825 and WGS_RS07420 and WGS_RS07435 and (WGS_RS22295 or WGS_RS07515) and WGS_RS15685 and WGS_RS07410 and WGS_RS07440 and WGS_RS07465 and WGS_RS07470 and WGS_RS07460 and WGS_RS08065 and WGS_RS12205

4. RNA transcription
   -> RNA transcription  (cytosol)
   Genes: WGS_RS04000 and unknown genes and WGS_RS11485 and unknown gene and WGS_RS04005 and (WGS_RS08715 or WP_000437380.1) and WGS_RS11290 and WGS_RS08770 and WGS_RS12490 and WGS_RS07535 and (WP_001031057.1 or WGS_RS08145) and (WP_000239730.1 or WGS_RS05460)

Boundary reactions, cytosol, leaves the system: 4-Hydroxy-benzyl alcohol; 5-deoxyribose; 5-Methylthio-D-ribose; S-Adenosyl-4-methylthio-2-oxobutanoate; glycolaldehyde; Hydroquinone; Sodium; Biotin; 5-Deoxyadenosine; glycine betaine; KDO(2)-lipid IV(A) with laurate; [ThiS protein].

Boundary reactions, cytosol, both ways: 4,5-dihydroxy-2,3-pentanedione; Produced biomass; 5,6-Dimethylbenzimidazole; Sulfur; Thiocarboxy-[ThiS protein].

Boundary reactions, extracellular space, both ways: 1,5-Diaminopentane; 1-hydroxy S-ibuprofen; 1-hydroxy S-ibuprofen-glucuronide; 1-OH-midazolam-glucuronide; 1-OH-midazolam; 2-Dehydro-3-deoxy-D-gluconate; 2-Demethylmenaquinone 8; 2-hydroxy-atorvastatin-acid / ortho-hydroxy-atorvastatin acid; 2-hydroxy-atorvastatin-acyl-glucuronide; 2-hydroxy-atorvastatin-lactone / ortho-hydroxy-atorvastatin lactone; 2-hydroxy-atorvastatin-lactone-glucuronide; 2-hydroxy-S-ibuprofen; 2-hydroxy S-ibuprofen-glucuronide; 2-Hydroxyphenylacetate; 2-Oxobutanoate; 2-Hydroxycarbamazepine; 2-Hydroxy Carbamazepine Glucuronide; 2-Hydroxymetronidazole; 2-Hydroxymetronidazole Glucuronide; 3-hydroxy S-ibuprofen; 3-hydroxy S-ibuprofen-glucuronide; 3-methoxy-acetaminophen; 3-Hydroxycarbamazepine; 3-Hydroxy Carbamazepine Glucuronide; 3-Hydroxydesloratadine; 3-Hydroxydesloratadine Glucuronide; 3-Hydroxy N-Desethylamiodarone (3-Hydroxy_MDEA) (M8); 3-Hydroxy N-Desethylamiodarone Glucuronide (3-Hydroxy_MDEA_Glc) (M15); 3-Hydroxymorphinan; 3-Hydroxymorphinan O-Glucuronide; 4-Aminobutanoate; 4-Aminobenzoate; 4-Dehydroxytempol; 4-Dehydroxytempol 1-O-Glucuronide; 4-OH-midazolam-glucuronide; 4-Hydroxydiclofenac; 4-Hydroxydiclofenac Glucuronide; 4-Hydroxybenzyl Ketoprofen; 4-Hydroxybenzyl Ketoprofen Glucuronide; 4-Hydroxy Levamisole (M1); 4-Hydroxy Levamisole Glucuronide; 4-Hydroxymethamphetamine; 4-Hydroxymethamphetamine Glucuronide; 4-Hydroxypropanolol; 4-Hydroxypropranolol Glucuronide; 4-Hydroxytriazolam; 4-Hydroxy Triazolam Glucuronide; 4-Hydroxyvoriconazole; 4-Hydroxyvoriconazole Glucuronide; 4-OH-midazolam; 5-Aminosalicylic Acid (Mesalamine); 5-Fluorouracil; 5-Methyltetrahydrofolate; 5-Hydroxy-Sulfapyridine; 5-Hydroxy-Sulfapyridine-O-Glucuronide; 5-hydroxy-fluvastatin; 5-hydroxy-fluvastatin-glucuronide; 6-beta-OH-gliclazide; 6-beta-OH-gliclazide-glucuronide; 6-hydroxy-fluvastatin; 6-hydroxy-fluvastatin-glucuronide; 7-Aminoclonazepam; 7-beta-OH-gliclazide; 7-beta-OH-gliclazide-glucuronide; 7-Dehydrochenodeoxycholate; 3alpha,12alpha-Dihydroxy-7-oxo-5beta-cholanate; 7-hydroxy-Efavirenz; 7-hydroxy-Efavirenz Glucuronide; 8,14-Dihydroxyefavirenz; 8,14-Dihydroxyefavirenz Glucuronide; 8-hydroxy-Efavirenz; 8-hydroxy-Efavirenz Glucuronide; chenodeoxycholate; L-cysteate(1-); N-Hydroxylated Phenacetin; N-Hydroxylated Phenacetin Glucuronide; R-6-Hydroxywarfarin; R-6-Hydroxywarfarin Glucuronate; R-7-Hydroxywarfarin; R-7-Hydroxy Warfarin Glucuronate; R-8-Hydroxywarfarin; R-8-Hydroxywarfarin Glucuronate; S-4-Hydroxywarfarin; S-4-Hydroxywarfarin Glucuronate; S-6-Hydroxywarfarin; S-6-Hydroxywarfarin Glucuronate; Acetate; N-Acetyl-5-Aminosalicylic Acid; Acetyl 4-Aminobenzoylglycine; Acetyl 4-Aminobenzoylglycine Glucuronide; Acetoacetate; Acetaldehyde; N-acetyl-D-glucosamine; N-Acetylisoniazid; acetaminophen/ paracetamol; Acetaminophen Glucuronide; Acetaminophen glucuronide; Adenosine; Adenosylcobalamin; 2-Oxoglutarate; D-alanine; L-alanine; L-alanyl-L-aspartate; L-alanyl-L-glutamine; L-alanyl-L-glutamate; L-alanylglycine; L-alanyl-L-histidine; L-alanyl-L-leucine; L-alanyl-L-threonine; Allantoin; 4-Hydroxyalprazolam; 4-Hydroxyalprazolam Glucuronide; Alpha-Hydroxyalprazolam; Alpha-Hydroxyalprazolam Glucuronide; Desmethylalfentanil (AM14); Desmethylalfentanil Glucuronide (AM14 Glucuronide); AM1c (cyclosporine); AM1c-glucuronide (cyclosporine); N-(4-Hydroxyphenyl)Propanamide (AM5); N-(4-Hydroxyphenyl)Propanamide Glucuronide (AM5 Glucuronide); Desmethylnoralfentanil (AM6); Desmethylnoralfentanil Glucuronide (AM6 Glucuronide); Amiodarone; Carboxylamiodarone (M12); Carboxylamiodarone Glucuronide (M19); Amiodarone Glucuronide (M16); 4-Aminobenzoylglycine; 4-Aminobenzoylglycine Glucuronide; Oxidation Product Of M3 M6; Amantadine M6 Glucuronide; 7-Amino Nitrozepam; L-arabinose; Arbutin; L-arginine; L-asparagine; L-aspartate; atorvastatin-acid; atorvastatin-acyl-glucuronide / G2; atorvastatin-ether-glucuronide -G1; atorvastatin-lactone; atorvastatin-lactone-ether-glucuronide / G3; (Bis-(P-Hydroxyphenyl)-Pyridyl-2-Methane; Bis-(P-Hydroxy-Phenyl)-Pyridyl-2-Methane Glucuronide; BILR 355; BILR M10; BILR M12; BILR M14; BILR M15; BILR M16; BILR M7.

Boundary reactions, extracellular space, both ways: Bosentan; Bosentan Glucuronide; Biotin; Butyrate; butanesulfonate; benzoate; Benzoic Acid Glucuronide; Benzamide; calcium(2+); S-carboxy ibuprofen; S-carboxy ibuprofen glucuronide; Cob(I)alamin; Cob(II)alamin; Carbamazepine; Carbamazepine Glucuronide; Cadmium; CD6168; CD6168 Glucuronide; cellobiose; L-cysteinylglycine; Chloramphenicol; Chloramphenicol 3-Glucuronide; Choline; Cholate; Citrate; Chloride; Celecoxib; Carboxycelecoxib; Carboxycelecoxib Glucuronide; Celecoxib Glucuronide; Clopidogrel Carboxylic Acid; Clopidogrel Acyl-Beta-D-Glucuronide; Carbon dioxide; Co2+; L-Carnitine; cerivastatin-M1; cerivastatin-M23; cytosine; crotonobetaine; Cu2+; cerivastatin-M1-glucuronide; cerivastatin-M23-glucuronide; Cytidine; Clonazepam; Deaminated Amiodarone (M5); Deaminated Amiodarone Glucuronide (M14); 2-deoxyadenosine; Diclofenac; Diclofenac Acyl Glucuronide; deoxycholic acid; Deoxycytidine; Di-N-Desethylamiodarone (DDEA); Di-N-Desethylamiodarone Glucuronide Conjugate (DDEA_Glc); Desmethylastemizole; Desmethylastemozole Glucuronide; Gemcitabine; 2,2-Difluorodeoxyuridine; glycochenodeoxycholate; Deoxyguanosine; 5,6-Dihydro-5-fluorouracil; Digoxin; Digoxin 16-Glucuronide; Deoxyinosine; Deleobuvir; Deleobuvir Glucuronide; Dimethylamine; Dimethyl sulfide; Dimethyl sulfoxide; 5-O-Desmethyl Donepezil; 6-O-Desmethyldonepezil; Donepezil Metabolite M11; Donepezil Metabolite M12; Donepezil Metabolite M13; Donepezil Metabolite M14; Donepezil Metabolite M9; Etravarine Dihydroxylated (M4, M5, M6); Etravarine Dihydroxylated Glucuronide; Dihydroxyvoriconazole; Dihydroxyvoriconazole Glucuronide; 2-deoxy-D-ribose; Deoxyuridine; Dextrorphan; Dextrorphan O-Glucuronide; Efavirenz; Efavirenz Glucuronide; Eltrombopag; Eltrombopag Glucuronide (M2); Eltrombopag M3 (Glucuronide Conjugate); Eltrombopag M4 (Glucuronide Conjugate); Estradiol c; 17beta-estradiol 3-glucosiduronic acid; Estriol c; 16-Glucuronide-estriol; Estrone cytosol; estrone 3-glucosiduronic acid; Ethanolamine; ethanesulfonate; Ethanol; Ezetimibe; Ezetimibe Glucuronide; formaldehyde; 5-Fluorocytosine; Fe2+; Fe3+; Ferrichrome; Folate; Formate; D-Fructose; D-Fructuronate; L-Fucose 1-phosphate; Fumarate; fluvastatin; fluvstatin-glucuronide; des-isopropyl-dihydro-fluvastatin-tetranor; des-isopropyl-dihydro-fluvastatin-tetranor-glucuronide; D-Glucose 6-phosphate; D-Galactose; D-Galactarate; D-Galactonate; galactitol; D-Galacturonate; D-Glucosamine; gamma-butyrobetaine; glycocholate; glucuronide-conjugate of 3-methoxy-acetaminophen; D-glucose; D-gluconate; D-glucarate(2-); D-glucuronate; L-glutamine; Galantamine; Galantamine Glucuronide; L-glutamate; Glycine; Glycyl-L-asparagine; Glycyl-L-aspartate; glycine betaine; Glycerol; Glycerol 3-phosphate; glycolate; Gly-Cys; Glycyl-L-glutamine; Glycyl-L-glutamate; Glycylleucine; Glycyl-L-methionine; Glycylphenylalanine; Glycylproline; Glycyl-L-tyrosine; Gemfibrozil; Gemfibrozil 1-O-Beta-Glucuronide.

Boundary reactions, extracellular space, both ways: Gemfibrozil M1 (4-Ring Hydroxylated Metabolite); Gemfibrozil M2 (Benzyl Alcohol Metabolite); Gemfibrozil M3 (Benzoic Acid Metabolite); M3 Glucuronide; M2 Glucuronide; M1 Glucuronide; Guanosine; glucuronide-thiomethyl-acetaminophen conjugate; proton; Hydrogen; Water; Hexadecanoate (n-C16:0); hexanesulfonate; Hg2+; L-histidine; Hesperetin; Hesperetin 3,7-Diglucuronide; Hesperetin 3-O-Glucuronide (Aglycone Of Hesperidin); Hesperetin 3-O-Sulfate; Hesperetin 3-O-Glucuronide 7-Sulfate; Hesperetin 7-O-Glucuronide (Aglycone Of Hesperidin); Hesperetin 7-O-Sulfate; Hesperetin 7-O-Glucuronide 3-Sulfate; Hypoxanthine; ibuprofen-S; ibuprofen acyl glucuronide; L-Idonate; L-isoleucine; Indomethacin; Indomethacin Glucuronide; indole-3-acetate; Indole; Inosine; Indinavir; Indanyl Glucuronide M1; Isethionic acid; Isoniazid; Isosorbide 5-Mononitrate; Isosorbide 5-Mononitrate 2-Beta-D-Glucuronide; potassium; Ketoprofen (2-(3-Benzoylphenyl)Propionic Acid); Ketoprofen Glucuronide; D-lactate; L-lactate; Lactulose; Lactose; L-leucine; Losartan-E3174/ losartan-M6; Losartan; Losartan-N1-glucuronide; Losartan-M4 (glucuronide derivative); Losartan-N2-glucuronide / Losartan-M7; L-lysine; L-malate; Maltose; Maltohexaose; maltotriose; D-Mannose; D-Mannose 6-phosphate; mannotriose (beta-1,4); Midazolam; Midazolam Glucuronide; Midazolam-Glucuronide; methanol; D-Methionine; L-methionine; L-methionyl-L-alanine; L-methionine-R-sulfoxide; L-Methionine Sulfoxide; magnesium; Misonidazole; Misonidazole Glucuronide; Mn2+; D-Mannitol; 3-(n-Morpholino)Propanesulfonic Acid; Menaquinone 7; Menaquinone 8; Morphine; Morphine 3-Glucuronide; Morphine 6-Glucuronide; methanesulfonate; Metronidazole; Metronidazole Beta-D-Glucuronide; Sodium; Nicotinate; Nicotinamide; Nitrosochloramphenicol; Ammonium; NMN; Nitrite; Nitrate; Nisoldipine (M5); Nisoldipine (M5) Glucuronide; Norverapamil; Norverapamil Glucuronide; Nitrazepam, Benzalin, Neozepam; O2; octadecanoate (n-C18:0); O-Desmethylepigalantamine; O-Desmethylepigalantamine Glucuronide; O-Desmethylgalantamine; O-Desmethylgalantamine Glucuronide; Etravarine Monohydroxylated (M1, M2, M3); Etravarine Monohydroxylated Glucuronide (M7); P-Hydroxyphenobarbital; Phenobarbital O-Glucuronide; Ornithine; oxalate(2-); phenylacetate; Lead; p-Cresol; L-phenylalanine; Protoheme; p-hydroxyphenylpropionic acid; 3-(3-Hydroxyphenyl)Propionate Glucuronide; Phenacetin Glucuronide; hydrogenphosphate; Pimelate; (R)-Pantothenate; Propionate; Diphosphate; Phenylpropanoate; L-proline; Probenecid; Probenecid Acyl Beta-D-Glucuronide; Prontosil; Prontosil Glucuronide; Propranolol; Propranolol Glucuronide; Paroxetine Mi; Paroxetine Mii; Paroxetine Mii Glucuronide; Paroxetine Mi Glucuronide; Putrescine; pitavastatin; pitavastatin-glucuronide; pravastatin; pravastatin glucuronide; Pyridoxamine; Pyridoxal; Pyridoxine; R406; Lactam N-Glucuronide Of R406; R529; Glucuronide R529; R788 (Fostamatinib); Regorafenib; regorafenib-N-ß-glucuronide; Repaglinide; Repaglinide Acyl-Beta-D-Glucuronide.

Boundary reactions, extracellular space, both ways: D-ribose; Riboflavin; L-Rhamnose; SKF 104557 (N-Despropyl Ropinirole); SKF 104557 Carbamyl Glucuronide; SKF 96990; SKF 96990 Glucuronide; Hydroxy Ropinirole; SKF 89124 Glucuronide; rosuvastatin; rosuvastatin-glucuronide; Salicin; Sb-611855 (Intermediate Of M3); Sb_Y (Intermediate Of M4); D-glucitol; SCH 488128; SCH 57871; SCH 57871 Glucuronide; selenate; selenite; D-serine; L-serine; Nw 1689 (N-Dealkylated Safinamide); Nw 1689 Acyl Glucuronide; Sulfathiazole; Sulfathiazole Glucuronide; Siroheme; simvastatin-acyl-glucuronide; 2-Sulfamoylacetylphenol; 2-Sulfamoylacetylphenol Glucuronide; simvastatin dihydroxy acid form; SN-38; SN38 glucuronide; sulfate; Spermidine; Sulfinpyrazone; Sulfinpyrazone Glucuronide; Sulfinpyrazone Sulfone; Sulfinpyrazone Sulfone Glucuronide; Sitagliptin; Sitagliptin M3 (Ether Glucuronide Conjugate Of A Hydroxylated Derivative); Sitagliptin M4 (N-Carbomyl Glucuronide Conjugate); Stachyose; Succinate; Sucrose; sulfoacetate; D-Tagaturonate; N-(2-Methyl-3-Chlorophenyl)-Anthranilic Acid; Taurine; taurocholate; taurochenodeoxycholate; Taurodeoxycholic acid; Troglitazone; Troglitazone Glucuronide; 5,6,7,8-Tetrahydrofolate; Thiamin; L-threonine; thiomethyl-sulphoxide-conjugate-acetaminophen; Thymidine; Tolfenamic Acid; Tolfenamic Acid 1A; Tolfenamic Acid 1B; Tolfenamic Acid 1X; Tolfenamic Acid 2; Tolfenamic Acid 2A; Tolfenamic Acid 3; Tolfenamic Acid 4; N-(2-Hydroxymethyl-3-Chlorophenyl)-Anthranilic Acid; N-(2-Hydroxymethyl-3-Chloro-4-Hydroxyphenyl)-Anthranilic Acid; N-(2-Formyl-3-Chlorophenyl) Anthranilic Acid; N-(2-Methyl-3- Chloro-4-Hydroxyphenyl)-Anthranilic Acid; Tolfenamic Acid M4A; N-(2-Methyl-3-Chloro-5-Hydroxyphenyl)-Anthranilic Acid; Tolfenamic Acid M5A; Tolfenamic Acid M5B; N-(2-Carboxy-3-Chlorophenyl)-Anthranilic Acid; N-(2-Methyl-3-Chloro-4-Metoxyphenyl)-Anthranilic Acid; Telmisartan; Telmisartan Glucuronide; trimethylamine; thiomethyl-conjugate-acetaminophen; Trimethylamine N-oxide; Tolcapone; Tolcapone N-Acetyl Amino Metabolite; Tolcapone N-Acetyl Amino Glucuronide; Tolcapone Amine Derivative; Tolcapone Amine Glucuronide; Tolcapone 3-Beta-D-Glucuronide; Tempol 1-O-Glucuronide And 4-O-Glucoside; Tempol 4-O-Glucoside; Tempol 4-O-Glucuronide; Tempol Hydroxylamine; Trehalose; L-tryptophan; thiomethyl-sulphoxide-acetaminophen-glucuronide; thiosulfate(2-); tetradecanoate (n-C14:0); L-tyrosine; uracil; Uridine; L-valine; Xanthine; xanthosine; aldehydo-D-xylose; Zinc.

Genes: WP_000918828.1, WGS_RS08720, WGS_RS08985, WGS_RS05475, WGS_RS03590, WP_000126692.1, WGS_RS04285, WGS_RS20575, WGS_RS00630, WGS_RS12145, WGS_RS05485, WP_000072067.1, WGS_RS12940, WP_001281253.1, WGS_RS18410, WGS_RS04955, WP_000059111.1, WGS_RS05470, WGS_RS21390, WGS_RS08900, WP_001295576.1, WGS_RS17560, WGS_RS07430, WGS_RS15680, WGS_RS07525, WGS_RS03200, WGS_RS09815, WGS_RS07450, WGS_RS07305, WGS_RS07495, WGS_RS07520, WGS_RS00705, WGS_RS07490, WGS_RS07530, WGS_RS15675, WGS_RS07425, WGS_RS07415, WGS_RS02840, WGS_RS06185, WGS_RS07485, WGS_RS10820, WGS_RS06180, WGS_RS01435, WGS_RS05465, WGS_RS21175, WGS_RS19205, WGS_RS20565, WGS_RS15690, WGS_RS22290, WGS_RS04280, WGS_RS14990, WGS_RS07300, WGS_RS11720, WGS_RS04020, WGS_RS13515, WGS_RS07575, WP_000004421.1, WGS_RS02550, WGS_RS07540, WGS_RS16080, WGS_RS07875, WGS_RS04010, WGS_RS02825, WGS_RS11295, WGS_RS07455, WGS_RS02830, WGS_RS08165, WGS_RS00610, WGS_RS07405, WGS_RS18460, WGS_RS19370, WGS_RS14940, WGS_RS05820, WGS_RS15695, WGS_RS07445, WGS_RS01425, WGS_RS07115, WGS_RS07480, WGS_RS04015, WGS_RS11280, WGS_RS07500, WGS_RS07505, WGS_RS07475, WGS_RS07880, WGS_RS08725, WGS_RS08060, WGS_RS05825, WGS_RS07420, WGS_RS07435, WGS_RS22295, WGS_RS07515, WGS_RS15685, WGS_RS07410, WGS_RS07440, WGS_RS07465, WGS_RS07470, WGS_RS07460, WGS_RS08065, WGS_RS12205, WGS_RS04000, WGS_RS11485, WGS_RS04005, WGS_RS08715, WP_000437380.1, WGS_RS11290, WGS_RS08770, WGS_RS12490, WGS_RS07535, WP_001031057.1, WGS_RS08145, WP_000239730.1, WGS_RS05460